One subsystem of 1895719.0 (lanl/friendlyNets), a genome-scale metabolic model of Bacteroidales bacterium 45-6: 7 reactions and 5 genes.
The model file names no subsystems; reactions are grouped by the subsystem or pathway that their identifiers have in BiGG, VMH, KEGG or MetaCyc, so a group may be only a fragment of its pathway.

1. 5-Amino-2-oxopentanoate:2-oxoglutarate aminotransferase, EC 2.6.1.9
   L-histidinol-phosphate + 2-Oxoglutarate <-> imidazole acetol-phosphate + L-Glutamate  (cytosol)
   Genes: OJU42750.1

2. 5-Formiminotetrahydrofolate:L-glutamate N-formiminotransferase, EC 2.1.2.5
   5-Formiminotetrahydrofolate + L-Glutamate <-> N-Formimino-L-glutamate + Tetrahydrofolate  (cytosol)
   Genes: OJU36156.1 or OJU36156.1

3. L-Histidinol-phosphate phosphohydrolase, EC 3.1.3.15
   H2O + L-histidinol-phosphate -> L-Histidinol + Phosphate  (cytosol)
   Genes: OJU42749.1

4. Imidazole-glycerol-3-phosphate synthase, EC 2.4.2.-, 4.1.3.-, 4.3.2.10
   phosphoribulosylformimino-AICAR-phosphate + L-Glutamine -> D-erythro-imidazol-glycerol-phosphate + L-Glutamate + 2 H+ + AICAR  (cytosol)
   Genes: OJU38759.1

5. D-erythro-1-(Imidazol-4-yl)glycerol 3-phosphate hydro-lyase, EC 4.2.1.19
   D-erythro-imidazol-glycerol-phosphate -> H2O + imidazole acetol-phosphate  (cytosol)
   Genes: OJU42749.1

6. Phosphoribosyl-ATP pyrophosphohydrolase, EC 3.6.1.31
   Phosphoribosyl-ATP + H2O -> PPi + 2 H+ + Phosphoribosyl-AMP  (cytosol)
   Genes: OJU43320.1

7. 1-(5-phospho-D-ribosyl)-AMP 1,6-hydrolase, EC 3.5.4.19
   Phosphoribosyl-AMP + H2O <-> phosphoribosylformiminoaicar-phosphate  (cytosol)
   Genes: OJU43320.1

Genes: OJU42750.1, OJU42749.1, OJU43320.1, OJU38759.1, OJU36156.1

Subsystem: Histidine metabolism